One subsystem of AGORA2 Escherichia coli O104 H4 str C236 11, a genome-scale metabolic model of Escherichia coli O104 H4 str C236 11, version 2.01: 12 reactions and 18 genes.

reaction | equation | compartment | EC | gene rule | PMID
Alanine Racemase | L-alanine <-> D-alanine | cytosol | 5.1.1.1 | 1048256.3.1753.peg or 1048256.3.5083.peg | -
D-alanine--D-alanine ligase (EC 6.3.2.4) | 2 D-alanine + ATP -> ADP + D-Alanyl-D-alanine + H+ + phosphate | cytosol | 6.3.2.4 | - | -
D-Amino acid dehydrogenase | D-alanine + FAD + H2O -> FADH2 + Ammonium + Pyruvate | cytosol | 1.4.99.1 | EUBG_RS17090 or WP_001266908.1 | -
N-Acetyl-L-Aspartate Amidohydrolase | N-acetyl-L-aspartate(2-) + H2O -> Acetate + L-aspartate | cytosol | 3.5.1.15 | EUBG_RS13640 | -
Argininosuccinate Synthase | L-aspartate + ATP + L-citrulline -> AMP + N(omega)-(L-Arginino)succinate + H+ + Diphosphate | cytosol | 6.3.4.5 | 1048256.3.4110_23.peg | -
Argininosuccinate Lyase | N(omega)-(L-Arginino)succinate <-> L-arginine + Fumarate | cytosol | 4.3.2.1 | 1048256.3.1712_25.peg or 1048256.3.4990_26.peg | -
Asparagine Synthase (Glutamine-Hydrolysing) | L-aspartate + ATP + L-glutamine + H2O -> AMP + L-asparagine + L-glutamate + H+ + Diphosphate | cytosol | 6.3.5.4 | 1048256.3.1005_11.peg | -
L Aspartate ammonia ligase ADP forming | L-aspartate + ATP + Ammonium <-> ADP + L-asparagine + H+ + phosphate | cytosol | - | EUBG_RS06790 | -
L-Asparagine Amidohydrolase / Cyanoamino Acid Metabolism / Nitrogen Metabolism Ec:3.5.1.1 Ec:3.5.1.38 | L-asparagine + H2O -> L-aspartate + Ammonium | cytosol | 3.5.1.38 | 1048256.3.2472_16.peg or 1048256.3.3794_15.peg | -
asparagine synthetase | L-aspartate + ATP + Ammonium -> AMP + L-asparagine + H+ + Diphosphate | cytosol | 6.3.1.1 | 1048256.3.4775.peg | -
L-aspartase | L-aspartate -> Fumarate + Ammonium | cytosol | 4.3.1.1 | WP_000069437.1 or EUBG_RS25000 | -
Aspartate Transaminase | 2-Oxoglutarate + L-aspartate <-> L-glutamate + Oxaloacetate | cytosol | 2.6.1.1 | 1048256.3.1321.peg or 1048256.3.2040.peg or 1048256.3.268.peg | -

Genes: 1048256.3.1753.peg, 1048256.3.5083.peg, 1048256.3.1712_25.peg, 1048256.3.4990_26.peg, 1048256.3.4110_23.peg, 1048256.3.1005_11.peg, 1048256.3.4775.peg, EUBG_RS06790, WP_000069437.1, EUBG_RS25000, 1048256.3.1321.peg, 1048256.3.2040.peg, 1048256.3.268.peg, EUBG_RS17090, WP_001266908.1, EUBG_RS13640, 1048256.3.2472_16.peg, 1048256.3.3794_15.peg

Subsystem: Alanine and aspartate metabolism